One subsystem of PnecC-FNE-F8_SEED_model (celawson87/reverseEcology), a genome-scale metabolic model of an organism or community that the file does not name: 8 reactions and 8 genes.
The model file names no subsystems; reactions are grouped by the subsystem or pathway that their identifiers have in BiGG, VMH, KEGG or MetaCyc, so a group may be only a fragment of its pathway.

- D-Glucosamine1-phosphate + Acetyl-CoA => H+ + N-Acetyl-D-glucosamine1-phosphate + CoA in the cytosol_0. Acetyl-CoA:D-glucosamine-1-phosphate N-acetyltransferase (EC 2.3.1.4), encoded by PnecC-FNE-F8_CDS_4215 and PnecC-FNE-F8_CDS_4215.
- N-Acetyl-D-glucosamine1-phosphate + UTP <=> PPi + UDP-N-acetylglucosamine in the cytosol_0. UTP:N-acetyl-alpha-D-glucosamine-1-phosphate uridylyltransferase (EC 2.7.7.23), encoded by PnecC-FNE-F8_CDS_4215 and PnecC-FNE-F8_CDS_4215.
- Phosphoenolpyruvate + UDP-N-acetylglucosamine <=> UDP-N-acetylglucosamine enolpyruvate + H+ + Phosphate in the cytosol_0. Phosphoenolpyruvate:UDP-N-acetyl-D-glucosamine (EC 2.5.1.7), encoded by PnecC-FNE-F8_CDS_3148.
- UDP-MurNAc + NADP <=> UDP-N-acetylglucosamine enolpyruvate + H+ + NADPH in the cytosol_0. UDP-N-acetylmuramate:NADP+ oxidoreductase (EC 1.1.1.158), encoded by PnecC-FNE-F8_CDS_2869.
- UDP-N-acetylglucosamine <=> UDP-N-acetyl-D-galactosamine in the cytosol_0. UDP-N-acetyl-D-glucosamine 4-epimerase (EC 5.1.3.7), encoded by PnecC-FNE-F8_CDS_2899 or PnecC-FNE-F8_CDS_3925.
- H2O + N-Acetyl-D-mannosamine + Phosphoenolpyruvate => H+ + Phosphate + Neu5Ac in the cytosol_0. N-Acetylneuraminate pyruvate-lyase (pyruvate-phosphorylating) (EC 2.5.1.56), encoded by PnecC-FNE-F8_CDS_3857.
- D-Glucosamine1-phosphate <=> D-Glucosamine phosphate in the cytosol_0. D-Glucosamine 1-phosphate 1,6-phosphomutase (EC 5.4.2.2), encoded by PnecC-FNE-F8_CDS_3243.
- CDP-glucose => H2O + CDP-4-dehydro-6-deoxy-D-glucose in the cytosol_0. CDPglucose 4,6-hydro-lyase (EC 4.2.1.45), encoded by PnecC-FNE-F8_CDS_3852.

Subsystem: Amino sugar and nucleotide sugar metabolism